# Biosynthesis of various plant secondary metabolites - Acinetobacter sp. C32I
KEGG pathway accx00999
Organism: Acinetobacter sp. C32I
The steps and any description are KEGG's general ones. This genome's genes are matched to them by orthology.
Only part of this genome's gene assignments is listed here.
Class: Metabolism > Biosynthesis of other secondary metabolites

## Reactions
L-Methionine => S-Adenosyl-L-methionine. Orthophosphate + Diphosphate + S-Adenosyl-L-methionine <=> ATP + L-Methionine + H2O (R00177, EC 2.5.1.6). Catalysed by S-adenosylmethionine synthetase: metK (NDN13_02910).
